glutathione-peroxide redox reactions in an organism or community that the file does not name
Subsystem of ecoli_k12_genome (kshitijtandon/fisabio-gapseq-workshop), a genome-scale metabolic model of an organism or community that the file does not name. It holds 5 reactions and 2 genes.

1. glutathione:NAD+ oxidoreductase (rxn00070_c0), EC 1.8.1.7, 1.6.4.2
   NAD + 2 GSH <-> H+ + NADH + Oxidized glutathione  (cytosol)
   Genes: NP_417957.1
   KEGG R00094; MetaNetX MNXR100097

2. glutathione:NADP+ oxidoreductase (rxn00086_c0), EC 1.8.1.7, 1.6.4.2
   2 GSH + NADP <-> H+ + Oxidized glutathione + NADPH  (cytosol)
   Genes: NP_417957.1
   KEGG R00115; MetaNetX MNXR100098

3. Glutathione:hydrogen-peroxide oxidoreductase (rxn00205_c0), EC 1.11.1.9
   H2O2 + 2 GSH -> 2 H2O + Oxidized glutathione  (cytosol)
   Genes: NP_416225.1
   KEGG R00274; MetaNetX MNXR100446

4. Glutathione: 5-HPETE oxidoreductase (rxn04840_c0), EC 1.11.1.9
   2 GSH + 5(S)-HPETE -> H2O + Oxidized glutathione + 5-HETE  (cytosol)
   Genes: NP_416225.1
   MetaNetX MNXR110745

5. Glutathione: 15-HPETE oxidoreductase (rxn04841_c0), EC 1.11.1.9
   2 GSH + 15(S)-HPETE -> H2O + Oxidized glutathione + 15(S)-HETE  (cytosol)
   Genes: NP_416225.1
   KEGG R07035; MetaNetX MNXR110746